Folate biosynthesis in Dysgonomonas mossii DSM 22836
Subsystem of 742767.3 (emmamglass/ProbioticsAndWomensHealth), a genome-scale metabolic model of Dysgonomonas mossii DSM 22836. It holds 16 reactions and 18 genes.
The model file names no subsystems; reactions are grouped by the subsystem or pathway that their identifiers have in BiGG, VMH, KEGG or MetaCyc, so a group may be only a fragment of its pathway.
Gene identifiers with a prefix, such as dys:G7050_06350, appear to be sequence matches in KEGG and can belong to other species.

1. Gtp 8,9-Hydrolase, EC 3.5.4.16
   H2O + GTP => Formamidopyrimidine nucleoside triphosphate + H+  (cytosol)
   Genes: dys:G7050_06350 or wsu:WS2117 or hmr:Hipma_1247

2. Formamidopyrimidine Nucleoside Triphosphate Amidohydrolase, EC 3.5.4.16
   H2O + Formamidopyrimidine nucleoside triphosphate <=> 2,5-Diaminopyrimidine nucleoside triphosphate + Formate + H+  (cytosol)
   Genes: dys:G7050_06350 or wsu:WS2117 or hmr:Hipma_1247

3. 2,5-Diaminopyrimidine Nucleoside Triphosphate Mutase, EC 3.5.4.16
   2,5-Diaminopyrimidine nucleoside triphosphate <=> 2,5-Diamino-6-(5'-triphosphoryl-3',4'-trihydroxy-2'-oxopentyl)- amino-4-oxopyrimidine  (cytosol)
   Genes: dys:G7050_06350 or wsu:WS2117 or hmr:Hipma_1247

4. 2-Amino-4-Hydroxy-6-(Erythro-1,2,3-Trihydroxypropyl) Dihydropteridine Triphosphate Hydrolase, EC 3.5.4.16
   2,5-Diamino-6-(5'-triphosphoryl-3',4'-trihydroxy-2'-oxopentyl)- amino-4-oxopyrimidine => 7,8-Dihydroneopterin 3'-triphosphate + H2O  (cytosol)
   Genes: dys:G7050_06350 or wsu:WS2117 or hmr:Hipma_1247

5. 2-Amino-4-Hydroxy-6-(Erythro-1,2,3-Trihydroxypropyl) Dihydropteridine Triphosphate Lyase, EC 4.2.3.12
   7,8-Dihydroneopterin 3'-triphosphate <=> 6-Pyruvoyltetrahydropterin + Triphosphate  (cytosol)
   Genes: dys:G7050_09200

6. 7,8-Dihydroneopterin 3'-Triphosphate Acetaldehyde-Lyase (6-Carboxy-5,6,7,8-Tetrahydropterin And Triphosphate-Forming), EC 4.1.2.50
   H2O + 7,8-Dihydroneopterin 3'-triphosphate <=> 2-amino-4-oxo-3,4,5,6,7,8-hexahydropteridine-6-carboxylate + H+ + Acetaldehyde + Triphosphate  (cytosol)
   Genes: dys:G7050_09200

7. 2-Amino-4-Hydroxy-6-(Erythro-1,2,3-Trihydroxypropyl) Dihydropteridine Triphosphate Phosphohydrolase (Alkaline Optimum), EC 3.1.3.1
   3 H2O + 7,8-Dihydroneopterin 3'-triphosphate => Dihydroneopterin + 3 Phosphate + 2 H+  (cytosol)
   Genes: cat:CA2559_05495 or dys:G7050_03985 or dys:G7050_14385 or llm:llmg_1854

8. Dihydroneopterin Aldolase, EC 4.1.2.25
   Dihydroneopterin <=> Glycolaldehyde + 6-hydroxymethyl dihydropterin  (cytosol)
   Genes: dys:G7050_04030

9. 2-amino-4-hydroxy-6-hydroxymethyldihydropteridine diphosphokinase, EC 2.7.6.3
   6-hydroxymethyl dihydropterin + ATP <=> 2-Amino-4-hydroxy-6-hydroxymethyl-7-8-dihydropteridinediphosphate + AMP + 2 H+  (cytosol)
   Genes: dys:G7050_16740 or dys:G7050_12120

10. (2-amino-4-hydroxy-7,8-dihydropteridin-6-yl)methyl-diphosphate:4-aminobenzoate 2-amino-4-hydroxydihydropteridine-6-methenyltransferase, EC 2.5.1.15
   ABEE + 2-Amino-4-hydroxy-6-hydroxymethyl-7-8-dihydropteridinediphosphate => PPi + Dihydropteroate  (cytosol)
   Genes: pet:PEIBARAKI_4299

11. 7,8-dihydrofolate synthetase, EC 6.3.2.12, 6.3.2.17
   Dihydropteroate + ATP + L-Glutamate => ADP + Phosphate + H+ + Dihydrofolate  (cytosol)
   Genes: dys:G7050_04160

12. 2-Amino-4-hydroxy-6-hydroxymethyl-7,8-dihydropteridine:4-, EC 2.5.1.15
   ABEE + 6-hydroxymethyl dihydropterin <=> H2O + Dihydropteroate  (cytosol)
   Genes: pet:PEIBARAKI_4299

13. Molybdenum Cofactor Biosynthesis Protein 1, EC 4.1.99.18
   H2O + GTP => 8-amino-2,12,12-trihydroxy-4,4a,5a,6,9,10,11,11a,12,12a-decahydro-[1,3,2]dioxaphosphinino[4',5':5,6]pyrano[3,2-g]pteridine 2-oxide + PPi + H+  (cytosol)
   Genes: mtuh:I917_06110 or pta:HPL003_25985

14. Aminodeoxychorismate Synthase, EC 2.6.1.85
   L-Glutamine + Chorismate <=> L-Glutamate + ADC  (cytosol)
   Genes: dys:G7050_13085

15. Aminodeoxychorismate Lyase, EC 4.1.3.38
   ADC => Pyruvate + ABEE + H+  (cytosol)
   Genes: dys:G7050_13090

16. 7-carboxy-7-carbaguanine:ammonia ligase (ADP-forming), EC 6.3.4.20
   2-amino-4-oxo-4,7-dihydro-3H-pyrrolo[2,3-d]pyrimidine-5-carboxylate + ATP + NH3 => 7-Cyano-7-deazaguanine + H2O + ADP + Phosphate + H+  (cytosol)
   Genes: dys:G7050_12950